One subsystem of Rubrobacter_xylanophilus_DSM_9941_SEED_model (yw595/SEED), a genome-scale metabolic model of Rubrobacter xylanophilus DSM 9941: 23 reactions and 12 genes.

reaction | equation | compartment | EC | gene rule | PMID
ATP:CMP phosphotransferase | ATP + CMP <-> ADP + CDP | cytosol | 2.7.4.14, 2.7.4.25 | peg.1325 | -
ATP:nucleoside-diphosphate phosphatransferase | ATP + CDP <-> ADP + CTP | cytosol | 2.7.4.6 | peg.1408 | -
UTP:ammonia ligase(ADP-forming) | ATP + NH3 + UTP <-> ADP + Phosphate + CTP + 2 H+ | cytosol | 6.3.4.2 | peg.1332 | -
ATP:nucleoside-diphosphate phosphatransferase | ATP + IDP <-> ADP + ITP | cytosol | 2.7.4.6 | peg.1408 | -
5-Methylcytosine aminohydrolase | H2O + H+ + 5-Methylcytosine -> NH3 + Thymine | cytosol | 3.5.4.1 | peg.206 | -
2'-Deoxycytidine 5'-monophosphate phosphohydrolase | H2O + dCMP -> Phosphate + H+ + Deoxycytidine | cytosol | 3.1.3.5 | peg.280 | -
TRDR | NADPH + H+ + trdox <-> NADP + trdrd | cytosol | 1.8.1.9 | peg.211 | -
ATP:CMP phosphotransferase | ATP + dCMP <-> ADP + dCDP | cytosol | 2.7.4.14, 2.7.4.25 | peg.1325 | -
ATP:nucleoside-diphosphate phosphatransferase | ATP + dCDP <-> ADP + dCTP | cytosol | 2.7.4.6 | peg.1408 | -
ATP:nucleoside-diphosphate phosphatransferase | ATP + dUDP <-> ADP + dUTP | cytosol | 2.7.4.6 | peg.1408 | -
ATP:deoxyuridine 5'-phosphotransferase | ATP + Deoxyuridine <-> ADP + dUMP | cytosol | 2.7.1.21 | peg.2468 | -
ATP:nucleoside-diphosphate phosphatransferase | ATP + UDP <-> ADP + UTP | cytosol | 2.7.4.6 | peg.1408 | -
UTP:ammonia ligase(ADP-forming) | H2O + ATP + L-Glutamine + UTP -> ADP + Phosphate + L-Glutamate + CTP + 2 H+ | cytosol | 6.3.4.2 | peg.1332 | -
deoxyuridine:orthophosphate 2-deoxy-D-ribosyltransferase | Phosphate + H+ + Deoxyuridine <-> Uracil + deoxyribose-1-phosphate | cytosol | 2.4.2.1 | (peg.543 and peg.544) or (peg.832) | -
UMP:pyrophosphate phosphoribosyltransferase | Uracil + PRPP -> PPi + UMP | cytosol | 2.4.2.9 | peg.1363 | -
Uridine 5'-monophosphate phosphohydrolase | H2O + UMP -> Phosphate + H+ + Uridine | cytosol | 3.1.3.5 | peg.280 | -
Cytidine-5'-monophosphate phosphohydrolase | H2O + CMP -> Phosphate + H+ + Cytidine | cytosol | 3.1.3.5 | peg.280 | -
Cytidine:orthophosphate alpha-D-ribosyltransferase | Phosphate + H+ + Cytidine <-> Cytosine + Ribose 1-phosphate | cytosol | 2.4.2.2 | peg.544 | -
Cytosine aminohydrolase | H2O + H+ + Cytosine -> NH3 + Uracil | cytosol | 3.5.4.1 | peg.206 | -
ATP:dTMP phosphotransferase | ATP + dTMP <-> ADP + dTDP | cytosol | 2.7.4.9 | peg.2208 | -
ATP:nucleoside-diphosphate phosphatransferase | ATP + dTDP <-> ADP + TTP | cytosol | 2.7.4.6 | peg.1408 | -
ATP:thymidine 5'-phosphotransferase | ATP + Thymidine <-> ADP + dTMP | cytosol | 2.7.1.21 | peg.2468 | -
Thymidylate 5'-phosphohydrolase | H2O + dTMP -> Phosphate + H+ + Thymidine | cytosol | 3.1.3.5 | peg.280 | -

Subsystem: pyrimidine conversions